1302.83 (emmamglass/Bacterial_Pathogens_GENRE_Database): Aminoacyl-tRNA biosynthesis
Organism: Streptococcus gordonii
21 reactions and 36 genes.
The model file names no subsystems; reactions are grouped by the subsystem or pathway that their identifiers have in BiGG, VMH, KEGG or MetaCyc, so a group may be only a fragment of its pathway.
The model names genes by KEGG entries, such as sgo:SGO_1929. These are probably homologs, not this organism's own genes.

1. L-Tyrosine:tRNA(Tyr) ligase (AMP-forming) (rxn30167_c), EC 6.1.1.1
   tRNA(Tyr) + ATP + L-Tyrosine <-> L-Tyrosyl-tRNA(Tyr) + PPi + AMP + H+  (cytosol)
   Genes: sgo:SGO_1929 or mbc:MYB_02065

2. L-Valine:tRNAVal ligase (AMP-forming) (rxn35534_c), EC 6.1.1.9
   L-Valine + tRNA(Val) + ATP <-> L-Valyl-tRNA(Val) + PPi + AMP + H+  (cytosol)
   Genes: sip:N597_01820

3. Glycine:tRNA(Gly) ligase (AMP-forming) (rxn35213_c), EC 6.1.1.14
   tRNA(Gly) + ATP + Glycine <-> Glycyl-tRNA(Gly) + PPi + AMP + H+  (cytosol)
   Genes: sag:SAG0268 or sgo:SGO_0569 or ssa:SSA_1880

4. L-Cysteine:tRNA(Cys) ligase (AMP-forming) (rxn06435_c), EC 6.1.1.16
   tRNA(Cys) + ATP + L-Cysteine <-> L-Cysteinyl-tRNA(Cys) + PPi + AMP + H+  (cytosol)
   Genes: mpu:MYPU_1770 or sgo:SGO_0349

5. L-Leucine:tRNA(Leu) ligase (AMP-forming) (rxn30168_c), EC 6.1.1.4
   L-Leucine + tRNA(Leu) + ATP <-> L-Leucyl-tRNA + PPi + AMP + H+  (cytosol)
   Genes: sgo:SGO_1784

6. Alanine---Trna Ligase (rxn34556_c), EC 6.1.1.7
   tRNA(Ala) + ATP + L-Alanine <-> L-Alanyl-tRNA + PPi + AMP + H+  (cytosol)
   Genes: stv:V470_03395

7. L-Lysine:tRNALys ligase (AMP-forming) (rxn30164_c), EC 6.1.1.6
   L-Lysine + tRNA(Lys) + ATP <-> L-Lysyl-tRNA + PPi + AMP  (cytosol)
   Genes: sng:SNE_A16900 or sgo:SGO_0753 or ahk:NCTC10172_01115

8. Arginyl-tRNA synthetase (rxn30352_c), EC 6.1.1.19
   tRNA(Arg) + ATP + L-Arginine <-> L-Arginyl-tRNA + PPi + AMP + H+  (cytosol)
   Genes: sgo:SGO_2058

9. L-Phenylalanine:tRNA(Ala) ligase (AMP-forming) (rxn30163_c), EC 6.1.1.20
   tRNA(Phe) + ATP + L-Phenylalanine <-> L-Phenylalanyl-tRNA(Phe) + PPi + AMP + H+  (cytosol)
   Genes: sgo:SGO_0861 or ssa:SSA_0912 or kit:CFP65_1165 or mbry:B1812_09985

10. L-Tryptophan -tRNA(Trp) ligase (AMP-forming) (rxn30443_c), EC 6.1.1.2
   tRNA(Trp) + ATP + L-Tryptophan <-> L-Tryptophanyl-tRNA(Trp) + PPi + AMP + H+  (cytosol)
   Genes: sgo:SGO_0007

11. Aspartyl-tRNA synthetase (rxn30161_c), EC 6.1.1.12, 6.1.1.23
   tRNA(Asp) + ATP + L-Aspartate <-> L-Aspartyl-tRNA(Asp) + PPi + AMP + H+  (cytosol)
   Genes: sgo:SGO_2060 or sgo:SGO_0434

12. L-Methionine:tRNAMet ligase (AMP-forming) (rxn30165_c), EC 6.1.1.10
   tRNA(Met) + ATP + L-Methionine <-> PPi + AMP + H+ + L-Methionyl-tRNA  (cytosol)
   Genes: smb:smi_0842 or agw:QT03_C0001G1332

13. Isoleucyl-tRNA synthetase (rxn30401_c), EC 6.1.1.5
   L-Isoleucine + tRNA(Ile) + ATP <-> L-Isoleucyl-tRNA(Ile) + PPi + AMP + H+  (cytosol)
   Genes: gxl:H845_2502 or sgo:SGO_0681

14. L-Proline:tRNA(Pro) ligase (AMP-forming) (rxn06445_c), EC 6.1.1.15
   tRNA(Pro) + ATP + L-Proline <-> L-Prolyl-tRNA(Pro) + PPi + AMP + 2 H+  (cytosol)
   Genes: sgo:SGO_1851

15. L-Serine:tRNA(Ser) ligase (AMP-forming) (rxn06446_c), EC 6.1.1.11
   tRNA(Ser) + ATP + L-Serine <-> L-Seryl-tRNA(Ser) + PPi + AMP + 2 H+  (cytosol)
   Genes: sgo:SGO_1683

16. Asparaginyl-Trna Synthetase, Miotchondrial (rxn30354_c), EC 6.1.1.22
   tRNA(Asn) + ATP + L-Asparagine <-> PPi + AMP + H+ + Asn-tRNA(Asn)  (cytosol)
   Genes: sgo:SGO_1293

17. Asp-tRNA(Asn):L-glutamine amido-ligase (ADP-forming) (rxn11595_c), EC 6.3.5.6
   Asn-tRNA(Asn) + ADP + Phosphate + L-Glutamate + 2 H+ <-> Asp-tRNA(Asn) + H2O + ATP + L-Glutamine  (cytosol)
   Genes: era:ERE_19120 or sgo:SGO_0436 or sgo:SGO_0435 or ssa:SSA_0571 or ert:EUR_22340

18. Glu-Trna(Gln):L-Glutamine Amido-Ligase(Adp-Forming) (rxn10534_c), EC 6.3.5.7
   Glu-tRNA(Gln) + H2O + ATP + L-Glutamine <-> Gln-tRNA(Gln) + ADP + Phosphate + L-Glutamate + H+  (cytosol)
   Genes: era:ERE_19120 or sgo:SGO_0436 or sgo:SGO_0435 or ssa:SSA_0571 or ert:EUR_22340

19. Glutamate-Trna Ligase (Glutamyl-Trna Synthetase) (Glurs), Putative (rxn31244_c), EC 6.1.1.24
   tRNA(Gln) + ATP + L-Glutamate <-> PPi + AMP + Glu-tRNA(Gln)  (cytosol)
   Genes: sgo:SGO_0174

20. L-Threonine:tRNA(Thr) ligase (AMP-forming) (rxn30166_c), EC 6.1.1.3
   tRNA(Thr) + ATP + L-Threonine <-> L-Threonyl-tRNA(Thr) + PPi + AMP + 2 H+  (cytosol)
   Genes: sgo:SGO_0778

21. Histidyl-tRNA synthetase (rxn30394_c), EC 6.1.1.21
   tRNA(His) + ATP + L-Histidine <-> L-Histidyl-tRNA(His) + PPi + AMP + H+  (cytosol)
   Genes: sgo:SGO_2062